A KEGG organism pathway
Organism: Cucurbita pepo subsp. pepo (vegetable marrow) (Eukaryotes > Plants > Eudicots > Cucumber family)
Derived from the reference map by orthology, which does not show that the pathway is active here.

Reaction sequence 1
1) Acetyl-[acyl-carrier protein] + Malonyl-[acyl-carrier protein] => Acetoacetyl-[acp]. Acetyl-[acyl-carrier protein] + Malonyl-[acyl-carrier protein] <=> Acetoacetyl-[acp] + CO2 + Acyl-carrier protein (R04355, EC 2.3.1.179). Catalysed by 3-oxoacyl-[acyl-carrier-protein] synthase II: 111779985, 111782567, 111782568, 111782569, 111782571, 111793252, 111795858, 111799152, 111801832.
2) Acetoacetyl-[acp] => (3R)-3-Hydroxybutanoyl-[acyl-carrier protein]. (3R)-3-Hydroxybutanoyl-[acyl-carrier protein] + NADP+ <=> Acetoacetyl-[acp] + NADPH + H+ (R04533, EC 1.1.1.100). Catalysed by 3-oxoacyl-[acyl-carrier protein] reductase: 111781624, 111799246, 111801031, 111805235.
3) (3R)-3-Hydroxybutanoyl-[acyl-carrier protein] => But-2-enoyl-[acyl-carrier protein]. (3R)-3-Hydroxybutanoyl-[acyl-carrier protein] <=> But-2-enoyl-[acyl-carrier protein] + H2O (R04428, EC 4.2.1.59). Catalysed by 3-hydroxyacyl-[acyl-carrier-protein] dehydratase: 111778171, 111809739.
4) But-2-enoyl-[acyl-carrier protein] => Butyryl-[acp]. Butyryl-[acp] + NAD+ <=> But-2-enoyl-[acyl-carrier protein] + NADH + H+ (R04429, EC 1.3.1.9). Catalysed by enoyl-[acyl-carrier protein] reductase I: 111777869, 111793288, 111794995. Alternatively: Butyryl-[acp] + NADP+ <=> But-2-enoyl-[acyl-carrier protein] + NADPH + H+ (R04430, EC 1.3.1.10, 1.3.1.-). Catalysed by enoyl-[acyl-carrier protein] reductase I: 111777869, 111793288, 111794995; mitochondrial enoyl-[acyl-carrier protein] reductase / trans-2-enoyl-CoA reductase: 111783161.
5) Butyryl-[acp] + Malonyl-[acyl-carrier protein] => 3-Oxohexanoyl-[acp]. Butyryl-[acp] + Malonyl-[acyl-carrier protein] <=> 3-Oxohexanoyl-[acp] + CO2 + Acyl-carrier protein (R04952, EC 2.3.1.179). Catalysed by 3-oxoacyl-[acyl-carrier-protein] synthase II: 111779985, 111782567, 111782568, 111782569, 111782571, 111793252, 111795858, 111799152, 111801832.
6) 3-Oxohexanoyl-[acp] => (3R)-3-Hydroxyhexanoyl-[acyl-carrier protein]. (3R)-3-Hydroxyhexanoyl-[acyl-carrier protein] + NADP+ <=> 3-Oxohexanoyl-[acp] + NADPH + H+ (R04953, EC 1.1.1.100). Catalysed by 3-oxoacyl-[acyl-carrier protein] reductase: 111781624, 111799246, 111801031, 111805235.
7) (3R)-3-Hydroxyhexanoyl-[acyl-carrier protein] => trans-Hex-2-enoyl-[acp]. (3R)-3-Hydroxyhexanoyl-[acyl-carrier protein] <=> trans-Hex-2-enoyl-[acp] + H2O (R04954, EC 4.2.1.59). Catalysed by 3-hydroxyacyl-[acyl-carrier-protein] dehydratase: 111778171, 111809739.
8) trans-Hex-2-enoyl-[acp] => Hexanoyl-[acp]. Hexanoyl-[acp] + NAD+ <=> trans-Hex-2-enoyl-[acp] + NADH + H+ (R04955, EC 1.3.1.9). Catalysed by enoyl-[acyl-carrier protein] reductase I: 111777869, 111793288, 111794995. Alternatively: Hexanoyl-[acp] + NADP+ <=> trans-Hex-2-enoyl-[acp] + NADPH + H+ (R04956, EC 1.3.1.10, 1.3.1.-). Catalysed by enoyl-[acyl-carrier protein] reductase I: 111777869, 111793288, 111794995; mitochondrial enoyl-[acyl-carrier protein] reductase / trans-2-enoyl-CoA reductase: 111783161.
9) Hexanoyl-[acp] + Malonyl-[acyl-carrier protein] => 3-Oxooctanoyl-[acp]. Hexanoyl-[acp] + Malonyl-[acyl-carrier protein] <=> 3-Oxooctanoyl-[acp] + CO2 + Acyl-carrier protein (R04957, EC 2.3.1.179). Catalysed by 3-oxoacyl-[acyl-carrier-protein] synthase II: 111779985, 111782567, 111782568, 111782569, 111782571, 111793252, 111795858, 111799152, 111801832.
10) 3-Oxooctanoyl-[acp] => (3R)-3-Hydroxyoctanoyl-[acyl-carrier protein]. (3R)-3-Hydroxyoctanoyl-[acyl-carrier protein] + NADP+ <=> 3-Oxooctanoyl-[acp] + NADPH + H+ (R04536, EC 1.1.1.100). Catalysed by 3-oxoacyl-[acyl-carrier protein] reductase: 111781624, 111799246, 111801031, 111805235.
11) (3R)-3-Hydroxyoctanoyl-[acyl-carrier protein] => trans-Oct-2-enoyl-[acp]. (3R)-3-Hydroxyoctanoyl-[acyl-carrier protein] <=> trans-Oct-2-enoyl-[acp] + H2O (R04537, EC 4.2.1.59). Catalysed by 3-hydroxyacyl-[acyl-carrier-protein] dehydratase: 111778171, 111809739.
12) trans-Oct-2-enoyl-[acp] => Octanoyl-[acp]. Octanoyl-[acp] + NAD+ <=> trans-Oct-2-enoyl-[acp] + NADH + H+ (R04958, EC 1.3.1.9). Catalysed by enoyl-[acyl-carrier protein] reductase I: 111777869, 111793288, 111794995. Alternatively: Octanoyl-[acp] + NADP+ <=> trans-Oct-2-enoyl-[acp] + NADPH + H+ (R04959, EC 1.3.1.10, 1.3.1.-). Catalysed by enoyl-[acyl-carrier protein] reductase I: 111777869, 111793288, 111794995; mitochondrial enoyl-[acyl-carrier protein] reductase / trans-2-enoyl-CoA reductase: 111783161.
13) Octanoyl-[acp] + Malonyl-[acyl-carrier protein] => 3-Oxodecanoyl-[acp]. Octanoyl-[acp] + Malonyl-[acyl-carrier protein] <=> 3-Oxodecanoyl-[acp] + CO2 + Acyl-carrier protein (R04960, EC 2.3.1.179). Catalysed by 3-oxoacyl-[acyl-carrier-protein] synthase II: 111779985, 111782567, 111782568, 111782569, 111782571, 111793252, 111795858, 111799152, 111801832.
14) 3-Oxodecanoyl-[acp] => (3R)-3-Hydroxydecanoyl-[acyl-carrier protein]. (3R)-3-Hydroxydecanoyl-[acyl-carrier protein] + NADP+ <=> 3-Oxodecanoyl-[acp] + NADPH (R04534, EC 1.1.1.100). Catalysed by 3-oxoacyl-[acyl-carrier protein] reductase: 111781624, 111799246, 111801031, 111805235.
15) (3R)-3-Hydroxydecanoyl-[acyl-carrier protein] => trans-Dec-2-enoyl-[acp]. (3R)-3-Hydroxydecanoyl-[acyl-carrier protein] <=> trans-Dec-2-enoyl-[acp] + H2O (R04535, EC 4.2.1.59). Catalysed by 3-hydroxyacyl-[acyl-carrier-protein] dehydratase: 111778171, 111809739.
16) trans-Dec-2-enoyl-[acp] => Decanoyl-[acp]. Decanoyl-[acp] + NAD+ <=> trans-Dec-2-enoyl-[acp] + NADH + H+ (R04961, EC 1.3.1.9). Catalysed by enoyl-[acyl-carrier protein] reductase I: 111777869, 111793288, 111794995. Alternatively: Decanoyl-[acp] + NADP+ <=> trans-Dec-2-enoyl-[acp] + NADPH + H+ (R04962, EC 1.3.1.10, 1.3.1.-). Catalysed by enoyl-[acyl-carrier protein] reductase I: 111777869, 111793288, 111794995; mitochondrial enoyl-[acyl-carrier protein] reductase / trans-2-enoyl-CoA reductase: 111783161.
17) Decanoyl-[acp] + Malonyl-[acyl-carrier protein] => 3-Oxododecanoyl-[acp]. Decanoyl-[acp] + Malonyl-[acyl-carrier protein] <=> 3-Oxododecanoyl-[acp] + CO2 + Acyl-carrier protein (R04963, EC 2.3.1.179). Catalysed by 3-oxoacyl-[acyl-carrier-protein] synthase II: 111779985, 111782567, 111782568, 111782569, 111782571, 111793252, 111795858, 111799152, 111801832.
18) 3-Oxododecanoyl-[acp] => (3R)-3-Hydroxydodecanoyl-[acyl-carrier protein]. (3R)-3-Hydroxydodecanoyl-[acyl-carrier protein] + NADP+ <=> 3-Oxododecanoyl-[acp] + NADPH + H+ (R04964, EC 1.1.1.100). Catalysed by 3-oxoacyl-[acyl-carrier protein] reductase: 111781624, 111799246, 111801031, 111805235.
19) (3R)-3-Hydroxydodecanoyl-[acyl-carrier protein] => trans-Dodec-2-enoyl-[acp]. (3R)-3-Hydroxydodecanoyl-[acyl-carrier protein] <=> trans-Dodec-2-enoyl-[acp] + H2O (R04965, EC 4.2.1.59). Catalysed by 3-hydroxyacyl-[acyl-carrier-protein] dehydratase: 111778171, 111809739.
20) trans-Dodec-2-enoyl-[acp] => Dodecanoyl-[acyl-carrier protein]. Dodecanoyl-[acyl-carrier protein] + NAD+ <=> trans-Dodec-2-enoyl-[acp] + NADH + H+ (R04724, EC 1.3.1.9). Catalysed by enoyl-[acyl-carrier protein] reductase I: 111777869, 111793288, 111794995. Alternatively: Dodecanoyl-[acyl-carrier protein] + NADP+ <=> trans-Dodec-2-enoyl-[acp] + NADPH + H+ (R04725, EC 1.3.1.10, 1.3.1.-). Catalysed by enoyl-[acyl-carrier protein] reductase I: 111777869, 111793288, 111794995; mitochondrial enoyl-[acyl-carrier protein] reductase / trans-2-enoyl-CoA reductase: 111783161.
21) Dodecanoyl-[acyl-carrier protein] + Malonyl-[acyl-carrier protein] => 3-Oxotetradecanoyl-[acp]. Dodecanoyl-[acyl-carrier protein] + Malonyl-[acyl-carrier protein] <=> 3-Oxotetradecanoyl-[acp] + CO2 + Acyl-carrier protein (R04726, EC 2.3.1.179). Catalysed by 3-oxoacyl-[acyl-carrier-protein] synthase II: 111779985, 111782567, 111782568, 111782569, 111782571, 111793252, 111795858, 111799152, 111801832.
22) 3-Oxotetradecanoyl-[acp] => (3R)-3-Hydroxytetradecanoyl-[acyl-carrier protein]. (3R)-3-Hydroxytetradecanoyl-[acyl-carrier protein] + NADP+ <=> 3-Oxotetradecanoyl-[acp] + NADPH + H+ (R04566, EC 1.1.1.100). Catalysed by 3-oxoacyl-[acyl-carrier protein] reductase: 111781624, 111799246, 111801031, 111805235.
23) (3R)-3-Hydroxytetradecanoyl-[acyl-carrier protein] => trans-Tetradec-2-enoyl-[acp]. (3R)-3-Hydroxytetradecanoyl-[acyl-carrier protein] <=> trans-Tetradec-2-enoyl-[acp] + H2O (R04568, EC 4.2.1.59). Catalysed by 3-hydroxyacyl-[acyl-carrier-protein] dehydratase: 111778171, 111809739.
24) trans-Tetradec-2-enoyl-[acp] => Tetradecanoyl-[acp]. Tetradecanoyl-[acp] + NAD+ <=> trans-Tetradec-2-enoyl-[acp] + NADH + H+ (R04966, EC 1.3.1.9). Catalysed by enoyl-[acyl-carrier protein] reductase I: 111777869, 111793288, 111794995. Alternatively: Tetradecanoyl-[acp] + NADP+ <=> trans-Tetradec-2-enoyl-[acp] + NADPH + H+ (R04967, EC 1.3.1.10, 1.3.1.-). Catalysed by enoyl-[acyl-carrier protein] reductase I: 111777869, 111793288, 111794995; mitochondrial enoyl-[acyl-carrier protein] reductase / trans-2-enoyl-CoA reductase: 111783161.
25) Tetradecanoyl-[acp] + Malonyl-[acyl-carrier protein] => 3-Oxohexadecanoyl-[acp]. Tetradecanoyl-[acp] + Malonyl-[acyl-carrier protein] <=> 3-Oxohexadecanoyl-[acp] + CO2 + Acyl-carrier protein (R04968, EC 2.3.1.179). Catalysed by 3-oxoacyl-[acyl-carrier-protein] synthase II: 111779985, 111782567, 111782568, 111782569, 111782571, 111793252, 111795858, 111799152, 111801832.
26) 3-Oxohexadecanoyl-[acp] => (3R)-3-Hydroxypalmitoyl-[acyl-carrier protein]. (3R)-3-Hydroxypalmitoyl-[acyl-carrier protein] + NADP+ <=> 3-Oxohexadecanoyl-[acp] + NADPH + H+ (R04543, EC 1.1.1.100). Catalysed by 3-oxoacyl-[acyl-carrier protein] reductase: 111781624, 111799246, 111801031, 111805235.
27) (3R)-3-Hydroxypalmitoyl-[acyl-carrier protein] => trans-Hexadec-2-enoyl-[acp]. (3R)-3-Hydroxypalmitoyl-[acyl-carrier protein] <=> trans-Hexadec-2-enoyl-[acp] + H2O (R04544, EC 4.2.1.59). Catalysed by 3-hydroxyacyl-[acyl-carrier-protein] dehydratase: 111778171, 111809739.
28) trans-Hexadec-2-enoyl-[acp] => Hexadecanoyl-[acp]. Hexadecanoyl-[acp] + NAD+ <=> trans-Hexadec-2-enoyl-[acp] + NADH + H+ (R04969, EC 1.3.1.9). Catalysed by enoyl-[acyl-carrier protein] reductase I: 111777869, 111793288, 111794995. Alternatively: Hexadecanoyl-[acp] + NADP+ <=> trans-Hexadec-2-enoyl-[acp] + NADPH + H+ (R04970, EC 1.3.1.10, 1.3.1.-). Catalysed by enoyl-[acyl-carrier protein] reductase I: 111777869, 111793288, 111794995; mitochondrial enoyl-[acyl-carrier protein] reductase / trans-2-enoyl-CoA reductase: 111783161.

Reaction sequence 2
1) Palmitoyl-CoA => trans-Hexadec-2-enoyl-CoA. Palmitoyl-CoA + FAD <=> trans-Hexadec-2-enoyl-CoA + FADH2 (R01279, EC 1.3.3.6, 1.3.8.7). Catalysed by acyl-CoA oxidase: 111785652, ACX4 (111790869), 111795533, 111795828, 111809255, ACX2 (111809947); acyl-CoA dehydrogenase: IBR3 (111790714).
2) trans-Hexadec-2-enoyl-CoA <=> (S)-3-Hydroxyhexadecanoyl-CoA. (S)-3-Hydroxyhexadecanoyl-CoA <=> trans-Hexadec-2-enoyl-CoA + H2O (R04738, EC 4.2.1.17). Catalysed by enoyl-CoA hydratase: ECHIA (111807114); enoyl-CoA hydratase/3-hydroxyacyl-CoA dehydrogenase: 111778622, 111779036, 111798022, 111805343, 111806463, 111806496.
3) (S)-3-Hydroxyhexadecanoyl-CoA <=> 3-Oxopalmitoyl-CoA. (S)-3-Hydroxyhexadecanoyl-CoA + NAD+ <=> 3-Oxopalmitoyl-CoA + NADH + H+ (R04737, EC 1.1.1.211, 1.1.1.35). Catalysed by enoyl-CoA hydratase/3-hydroxyacyl-CoA dehydrogenase: 111778622, 111779036, 111798022, 111805343, 111806463, 111806496.
4) 3-Oxopalmitoyl-CoA <=> Tetradecanoyl-CoA + Acetyl-CoA. Tetradecanoyl-CoA + Acetyl-CoA <=> CoA + 3-Oxopalmitoyl-CoA (R03991, EC 2.3.1.16). Catalysed by acetyl-CoA acyltransferase 1: 111789904, 111795602, 111807516, 111811379.
5) Tetradecanoyl-CoA => trans-Tetradec-2-enoyl-CoA. Tetradecanoyl-CoA + FAD <=> trans-Tetradec-2-enoyl-CoA + FADH2 (R03990, EC 1.3.3.6, 1.3.8.7). Catalysed by acyl-CoA oxidase: 111785652, ACX4, 111795533, 111795828, 111809255, ACX2; acyl-CoA dehydrogenase: IBR3.
6) trans-Tetradec-2-enoyl-CoA <=> (S)-3-Hydroxytetradecanoyl-CoA. (S)-3-Hydroxytetradecanoyl-CoA <=> trans-Tetradec-2-enoyl-CoA + H2O (R04740, EC 4.2.1.17). Catalysed by enoyl-CoA hydratase: ECHIA; enoyl-CoA hydratase/3-hydroxyacyl-CoA dehydrogenase: 111778622, 111779036, 111798022, 111805343, 111806463, 111806496.
7) (S)-3-Hydroxytetradecanoyl-CoA <=> 3-Oxotetradecanoyl-CoA. (S)-3-Hydroxytetradecanoyl-CoA + NAD+ <=> 3-Oxotetradecanoyl-CoA + NADH (R04739, EC 1.1.1.211, 1.1.1.35). Catalysed by enoyl-CoA hydratase/3-hydroxyacyl-CoA dehydrogenase: 111778622, 111779036, 111798022, 111805343, 111806463, 111806496.
8) 3-Oxotetradecanoyl-CoA <=> Lauroyl-CoA + Acetyl-CoA. Lauroyl-CoA + Acetyl-CoA <=> CoA + 3-Oxotetradecanoyl-CoA (R03858, EC 2.3.1.16). Catalysed by acetyl-CoA acyltransferase 1: 111789904, 111795602, 111807516, 111811379.
9) Lauroyl-CoA => 2-trans-Dodecenoyl-CoA. Lauroyl-CoA + FAD <=> 2-trans-Dodecenoyl-CoA + FADH2 (R03857, EC 1.3.3.6, 1.3.8.7). Catalysed by acyl-CoA oxidase: 111785652, ACX4, 111795533, 111795828, 111809255, ACX2; acyl-CoA dehydrogenase: IBR3.
10) 2-trans-Dodecenoyl-CoA <=> (S)-3-Hydroxydodecanoyl-CoA. (S)-3-Hydroxydodecanoyl-CoA <=> 2-trans-Dodecenoyl-CoA + H2O (R04170, EC 4.2.1.17). Catalysed by enoyl-CoA hydratase: ECHIA; enoyl-CoA hydratase/3-hydroxyacyl-CoA dehydrogenase: 111778622, 111779036, 111798022, 111805343, 111806463, 111806496.
11) (S)-3-Hydroxydodecanoyl-CoA <=> 3-Oxododecanoyl-CoA. (S)-3-Hydroxydodecanoyl-CoA + NAD+ <=> 3-Oxododecanoyl-CoA + NADH + H+ (R04741, EC 1.1.1.211, 1.1.1.35). Catalysed by enoyl-CoA hydratase/3-hydroxyacyl-CoA dehydrogenase: 111778622, 111779036, 111798022, 111805343, 111806463, 111806496.
12) 3-Oxododecanoyl-CoA <=> Decanoyl-CoA + Acetyl-CoA. Decanoyl-CoA + Acetyl-CoA <=> CoA + 3-Oxododecanoyl-CoA (R04742, EC 2.3.1.16). Catalysed by acetyl-CoA acyltransferase 1: 111789904, 111795602, 111807516, 111811379.
13) Decanoyl-CoA => trans-Dec-2-enoyl-CoA. Decanoyl-CoA + FAD <=> trans-Dec-2-enoyl-CoA + FADH2 (R04754, EC 1.3.3.6, 1.3.8.7). Catalysed by acyl-CoA oxidase: 111785652, ACX4, 111795533, 111795828, 111809255, ACX2; acyl-CoA dehydrogenase: IBR3.
14) trans-Dec-2-enoyl-CoA <=> (S)-Hydroxydecanoyl-CoA. (S)-Hydroxydecanoyl-CoA <=> trans-Dec-2-enoyl-CoA + H2O (R04744, EC 4.2.1.17). Catalysed by enoyl-CoA hydratase: ECHIA; enoyl-CoA hydratase/3-hydroxyacyl-CoA dehydrogenase: 111778622, 111779036, 111798022, 111805343, 111806463, 111806496.
15) (S)-Hydroxydecanoyl-CoA <=> 3-Oxodecanoyl-CoA. (S)-Hydroxydecanoyl-CoA + NAD+ <=> 3-Oxodecanoyl-CoA + NADH + H+ (R04743, EC 1.1.1.211, 1.1.1.35). Catalysed by enoyl-CoA hydratase/3-hydroxyacyl-CoA dehydrogenase: 111778622, 111779036, 111798022, 111805343, 111806463, 111806496.
16) 3-Oxodecanoyl-CoA <=> Octanoyl-CoA + Acetyl-CoA. Octanoyl-CoA + Acetyl-CoA <=> CoA + 3-Oxodecanoyl-CoA (R03778, EC 2.3.1.16). Catalysed by acetyl-CoA acyltransferase 1: 111789904, 111795602, 111807516, 111811379.
17) Octanoyl-CoA => trans-Oct-2-enoyl-CoA. Octanoyl-CoA + FAD <=> trans-Oct-2-enoyl-CoA + FADH2 (R03777, EC 1.3.3.6, 1.3.8.7). Catalysed by acyl-CoA oxidase: 111785652, ACX4, 111795533, 111795828, 111809255, ACX2; acyl-CoA dehydrogenase: IBR3.
18) trans-Oct-2-enoyl-CoA <=> (S)-3-Hydroxyoctanoyl-CoA. (S)-3-Hydroxyoctanoyl-CoA <=> trans-Oct-2-enoyl-CoA + H2O (R04746, EC 4.2.1.17). Catalysed by enoyl-CoA hydratase: ECHIA; enoyl-CoA hydratase/3-hydroxyacyl-CoA dehydrogenase: 111778622, 111779036, 111798022, 111805343, 111806463, 111806496.
19) (S)-3-Hydroxyoctanoyl-CoA <=> 3-Oxooctanoyl-CoA. (S)-3-Hydroxyoctanoyl-CoA + NAD+ <=> 3-Oxooctanoyl-CoA + NADH + H+ (R04745, EC 1.1.1.211, 1.1.1.35). Catalysed by enoyl-CoA hydratase/3-hydroxyacyl-CoA dehydrogenase: 111778622, 111779036, 111798022, 111805343, 111806463, 111806496.
20) 3-Oxooctanoyl-CoA <=> Hexanoyl-CoA + Acetyl-CoA. Hexanoyl-CoA + Acetyl-CoA <=> CoA + 3-Oxooctanoyl-CoA (R04747, EC 2.3.1.16). Catalysed by acetyl-CoA acyltransferase 1: 111789904, 111795602, 111807516, 111811379.
21) Hexanoyl-CoA => trans-Hex-2-enoyl-CoA. Hexanoyl-CoA + FAD <=> trans-Hex-2-enoyl-CoA + FADH2 (R04751, EC 1.3.3.6, 1.3.8.7). Catalysed by acyl-CoA oxidase: 111785652, ACX4, 111795533, 111795828, 111809255, ACX2; acyl-CoA dehydrogenase: IBR3.
22) trans-Hex-2-enoyl-CoA <=> (S)-Hydroxyhexanoyl-CoA. (S)-Hydroxyhexanoyl-CoA <=> trans-Hex-2-enoyl-CoA + H2O (R04749, EC 4.2.1.17). Catalysed by enoyl-CoA hydratase: ECHIA; enoyl-CoA hydratase/3-hydroxyacyl-CoA dehydrogenase: 111778622, 111779036, 111798022, 111805343, 111806463, 111806496.
23) (S)-Hydroxyhexanoyl-CoA <=> 3-Oxohexanoyl-CoA. (S)-Hydroxyhexanoyl-CoA + NAD+ <=> 3-Oxohexanoyl-CoA + NADH + H+ (R04748, EC 1.1.1.211, 1.1.1.35). Catalysed by enoyl-CoA hydratase/3-hydroxyacyl-CoA dehydrogenase: 111778622, 111779036, 111798022, 111805343, 111806463, 111806496.
24) 3-Oxohexanoyl-CoA <=> Butanoyl-CoA + Acetyl-CoA. Acetyl-CoA + Butanoyl-CoA <=> CoA + 3-Oxohexanoyl-CoA (R01177, EC 2.3.1.16, 2.3.1.9). Catalysed by acetyl-CoA C-acetyltransferase: 111783306, 111792453, 111811716; acetyl-CoA acyltransferase 1: 111789904, 111795602, 111807516, 111811379.
25) Butanoyl-CoA <=> Crotonoyl-CoA. Butanoyl-CoA + FAD <=> FADH2 + Crotonoyl-CoA (R01175, EC 1.3.3.6, 1.3.8.7). Catalysed by acyl-CoA oxidase: 111785652, ACX4, 111795533, 111795828, 111809255, ACX2; acyl-CoA dehydrogenase: IBR3.
26) Crotonoyl-CoA <=> (S)-3-Hydroxybutanoyl-CoA. (S)-3-Hydroxybutanoyl-CoA <=> Crotonoyl-CoA + H2O (R03026, EC 4.2.1.17). Catalysed by enoyl-CoA hydratase: ECHIA; enoyl-CoA hydratase/3-hydroxyacyl-CoA dehydrogenase: 111778622, 111779036, 111798022, 111805343, 111806463, 111806496.
27) (S)-3-Hydroxybutanoyl-CoA <=> Acetoacetyl-CoA. (S)-3-Hydroxybutanoyl-CoA + NAD+ <=> Acetoacetyl-CoA + NADH + H+ (R01975, EC 1.1.1.35). Catalysed by enoyl-CoA hydratase/3-hydroxyacyl-CoA dehydrogenase: 111778622, 111779036, 111798022, 111805343, 111806463, 111806496.
28) Acetoacetyl-CoA <=> Acetyl-CoA. 2 Acetyl-CoA <=> CoA + Acetoacetyl-CoA (R00238, EC 2.3.1.16, 2.3.1.9). Catalysed by acetyl-CoA C-acetyltransferase: 111783306, 111792453, 111811716; acetyl-CoA acyltransferase 1: 111789904, 111795602, 111807516, 111811379.

Reaction sequence 3 (genes listed for only part of it)
1) Acetyl-CoA => Malonyl-CoA. ATP + Acetyl-CoA + HCO3- <=> ADP + Orthophosphate + Malonyl-CoA (R00742, EC 6.4.1.2). Catalysed by acetyl-CoA carboxylase, biotin carboxylase subunit: CAC2 (111781833); acetyl-CoA carboxylase carboxyl transferase subunit alpha: 111781450, 111800943, 111803611; acetyl-CoA carboxylase carboxyl transferase subunit beta: 111785813; acetyl-CoA carboxylase biotin carboxyl carrier protein: 111788031, 111789690, 111798193, 111798857, 111806054; acetyl-CoA carboxylase / biotin carboxylase 1: 111808256.
2) Malonyl-CoA => Malonyl-[acyl-carrier protein]. Malonyl-CoA + Acyl-carrier protein <=> CoA + Malonyl-[acyl-carrier protein] (R01626, EC 2.3.1.39). Catalysed by [acyl-carrier-protein] S-malonyltransferase: 111783463, 111787324, 111787678.
3) From the substrate of step 1: Acetyl-CoA => Acetyl-[acyl-carrier protein]. Reaction R01624. No gene is listed for this step.
4) Acetyl-[acyl-carrier protein] + Malonyl-[acyl-carrier protein] => Acetoacetyl-[acp]. Reaction R04355 (111779985, 111782567, 111782568, 111782569, 111782571, 111793252, 111795858, 111799152, 111801832), as in step 1 of reaction sequence 1.
* Alternative to steps 3-4: Acetyl-CoA + Malonyl-[acyl-carrier protein] => Acetoacetyl-[acp]. Acetyl-CoA + Malonyl-[acyl-carrier protein] <=> Acetoacetyl-[acp] + CoA + CO2 (R10707, EC 2.3.1.180). Catalysed by 3-oxoacyl-[acyl-carrier-protein] synthase III: 111795942, 111809004.

Reaction sequence 4 (genes listed for only part of it)
1) (6Z,9Z,12Z,15Z,18Z,21Z)-Tetracosahexaenoyl-CoA => (2E,6Z,9Z,12Z,15Z,18Z,21Z)-Tetracosaheptaenoyl-CoA. (6Z,9Z,12Z,15Z,18Z,21Z)-Tetracosahexaenoyl-CoA + Oxygen <=> (2E,6Z,9Z,12Z,15Z,18Z,21Z)-Tetracosaheptaenoyl-CoA + Hydrogen peroxide (R07934, EC 1.3.3.6). Catalysed by acyl-CoA oxidase: 111785652, ACX4, 111795533, 111795828, 111809255, ACX2.
2) (2E,6Z,9Z,12Z,15Z,18Z,21Z)-Tetracosaheptaenoyl-CoA => (3R,6Z,9Z,12Z,15Z,18Z,21Z)-3-Hydroxytetracosahexaenoyl-CoA. Reaction R07935. No gene is listed for this step.
3) (3R,6Z,9Z,12Z,15Z,18Z,21Z)-3-Hydroxytetracosahexaenoyl-CoA => (6Z,9Z,12Z,15Z,18Z,21Z)-3-Oxotetracosahexaenoyl-CoA. Reaction R07936. No gene is listed for this step.
4) (6Z,9Z,12Z,15Z,18Z,21Z)-3-Oxotetracosahexaenoyl-CoA => (4Z,7Z,10Z,13Z,16Z,19Z)-Docosahexaenoyl-CoA. (4Z,7Z,10Z,13Z,16Z,19Z)-Docosahexaenoyl-CoA + Acetyl-CoA <=> CoA + (6Z,9Z,12Z,15Z,18Z,21Z)-3-Oxotetracosahexaenoyl-CoA (R07937, EC 2.3.1.16). Catalysed by acetyl-CoA acyltransferase 1: 111789904, 111795602, 111807516, 111811379.
5) New starting compound: (6Z,9Z,12Z,15Z,18Z)-Tetracosapentaenoyl-CoA => (2E,6Z,9Z,12Z,15Z,18Z)-Tetracosahexaenoyl-CoA. (6Z,9Z,12Z,15Z,18Z)-Tetracosapentaenoyl-CoA + Oxygen <=> (2E,6Z,9Z,12Z,15Z,18Z)-Tetracosahexaenoyl-CoA + Hydrogen peroxide (R07950, EC 1.3.3.6). Catalysed by acyl-CoA oxidase: 111785652, ACX4, 111795533, 111795828, 111809255, ACX2.
6) (2E,6Z,9Z,12Z,15Z,18Z)-Tetracosahexaenoyl-CoA => (3R,6Z,9Z,12Z,15Z,18Z)-3-Hydroxytetracosapentaenoyl-CoA. Reaction R07951. No gene is listed for this step.
7) (3R,6Z,9Z,12Z,15Z,18Z)-3-Hydroxytetracosapentaenoyl-CoA => (6Z,9Z,12Z,15Z,18Z)-3-Oxotetracosapentaenoyl-CoA. Reaction R07952. No gene is listed for this step.
8) (6Z,9Z,12Z,15Z,18Z)-3-Oxotetracosapentaenoyl-CoA => (4Z,7Z,10Z,13Z,16Z)-Docosapentaenoyl-CoA. (4Z,7Z,10Z,13Z,16Z)-Docosapentaenoyl-CoA + Acetyl-CoA <=> CoA + (6Z,9Z,12Z,15Z,18Z)-3-Oxotetracosapentaenoyl-CoA (R07953, EC 2.3.1.16). Catalysed by acetyl-CoA acyltransferase 1: 111789904, 111795602, 111807516, 111811379.

Further reactions
* trans-Hex-2-enoyl-CoA => Hexanoyl-CoA. trans-Hex-2-enoyl-CoA + NADPH + H+ <=> Hexanoyl-CoA + NADP+ (R06985, EC 1.3.1.38). Catalysed by mitochondrial enoyl-[acyl-carrier protein] reductase / trans-2-enoyl-CoA reductase: 111783161.
* trans-Oct-2-enoyl-CoA => Octanoyl-CoA. Octanoyl-CoA + NADP+ <=> trans-Oct-2-enoyl-CoA + NADPH + H+ (R03776, EC 1.3.1.38). Catalysed by mitochondrial enoyl-[acyl-carrier protein] reductase / trans-2-enoyl-CoA reductase: 111783161.
* trans-Dec-2-enoyl-CoA => Decanoyl-CoA. Decanoyl-CoA + NADP+ <=> trans-Dec-2-enoyl-CoA + NADPH + H+ (R04753, EC 1.3.1.38). Catalysed by mitochondrial enoyl-[acyl-carrier protein] reductase / trans-2-enoyl-CoA reductase: 111783161.
* 2-trans-Dodecenoyl-CoA => Lauroyl-CoA. Lauroyl-CoA + NADP+ <=> 2-trans-Dodecenoyl-CoA + NADPH + H+ (R03856, EC 1.3.1.38). Catalysed by mitochondrial enoyl-[acyl-carrier protein] reductase / trans-2-enoyl-CoA reductase: 111783161.
* trans-Tetradec-2-enoyl-CoA => Tetradecanoyl-CoA. Tetradecanoyl-CoA + NADP+ <=> trans-Tetradec-2-enoyl-CoA + NADPH + H+ (R03989, EC 1.3.1.38). Catalysed by mitochondrial enoyl-[acyl-carrier protein] reductase / trans-2-enoyl-CoA reductase: 111783161.
* trans-Hexadec-2-enoyl-CoA => Palmitoyl-CoA. Palmitoyl-CoA + NADP+ <=> trans-Hexadec-2-enoyl-CoA + NADPH + H+ (R01278, EC 1.3.1.38). Catalysed by mitochondrial enoyl-[acyl-carrier protein] reductase / trans-2-enoyl-CoA reductase: 111783161.
* Hexadecanoic acid => Palmitoyl-CoA. ATP + Hexadecanoic acid + CoA <=> AMP + Palmitoyl-CoA + Diphosphate (R01280, EC 6.2.1.3). Catalysed by long-chain-fatty-acid---CoA ligase: LACS2 (111777315), 111787483, LACS9 (111787858), 111789637, 111790891, 111792412, 111795209, 111795970, 111797084, 111799943, 111807312, 111808306, 111810227.
* Hexadecanoyl-[acp] => Hexadecanoic acid. Hexadecanoyl-[acp] + H2O <=> Acyl-carrier protein + Hexadecanoic acid (R01706, EC 3.1.2.14). Catalysed by fatty acyl-ACP thioesterase B: 111778784, 111780651, 111783499, 111793517, 111798693, 111806062.
* Hexadecanoyl-[acp] => 3-Oxostearoyl-[acp]. Hexadecanoyl-[acp] + Malonyl-[acyl-carrier protein] <=> 3-Oxostearoyl-[acp] + Acyl-carrier protein + CO2 (R07762, EC 2.3.1.179). Catalysed by 3-oxoacyl-[acyl-carrier-protein] synthase II: 111779985, 111782567, 111782568, 111782569, 111782571, 111793252, 111795858, 111799152, 111801832.
* 3-Oxostearoyl-[acp] => (3R)-3-Hydroxyoctadecanoyl-[acyl-carrier protein]. 3-Oxostearoyl-[acp] + NADPH + H+ <=> (3R)-3-Hydroxyoctadecanoyl-[acyl-carrier protein] + NADP+ (R07763, EC 1.1.1.100). Catalysed by 3-oxoacyl-[acyl-carrier protein] reductase: 111781624, 111799246, 111801031, 111805235.
* (3R)-3-Hydroxyoctadecanoyl-[acyl-carrier protein] => (2E)-Octadecenoyl-[acp]. (3R)-3-Hydroxyoctadecanoyl-[acyl-carrier protein] <=> (2E)-Octadecenoyl-[acp] + H2O (R07764, EC 2.3.1.-, 4.2.1.-). Catalysed by 3-hydroxyacyl-[acyl-carrier-protein] dehydratase: 111778171, 111809739.
* (2E)-Octadecenoyl-[acp] => Octadecanoyl-[acyl-carrier protein]. (2E)-Octadecenoyl-[acp] + NADH + H+ <=> Octadecanoyl-[acyl-carrier protein] + NAD+ (R07765, EC 1.3.1.9). Catalysed by enoyl-[acyl-carrier protein] reductase I: 111777869, 111793288, 111794995.
* Links Octadecanoyl-[acyl-carrier protein] and Oleoyl-[acyl-carrier protein]. Octadecanoyl-[acyl-carrier protein] + 2 Reduced ferredoxin + Oxygen + 2 H+ <=> Oleoyl-[acyl-carrier protein] + 2 Oxidized ferredoxin + 2 H2O (R03370, EC 1.14.19.2). Catalysed by acyl-[acyl-carrier protein] desaturase: 111784436, 111798098, 111798900, 111805459, 111808763.
* Palmitoyl-CoA => Hexadecanoic acid. Palmitoyl-CoA + H2O <=> CoA + Hexadecanoic acid (R01274, EC 3.1.2.22). Catalysed by palmitoyl-protein thioesterase: 111795290, 111800139, 111810110.
* 3-Oxostearoyl-CoA => 3-Hydroxyoctadecanoyl-CoA. 3-Oxostearoyl-CoA + NADPH + H+ <=> 3-Hydroxyoctadecanoyl-CoA + NADP+ (R07759, EC 1.1.1.330). Catalysed by 17beta-estradiol 17-dehydrogenase / very-long-chain 3-oxoacyl-CoA reductase: 111781144, 111798062, 111802206, 111805596.
* 3-Hydroxyoctadecanoyl-CoA => (2E)-Octadecenoyl-CoA. 3-Hydroxyoctadecanoyl-CoA <=> (2E)-Octadecenoyl-CoA + H2O (R07760, EC 4.2.1.134). Catalysed by very-long-chain (3R)-3-hydroxyacyl-CoA dehydratase: 111794491.
* (2E)-Octadecenoyl-CoA => Stearoyl-CoA. (2E)-Octadecenoyl-CoA + NADPH + H+ <=> Stearoyl-CoA + NADP+ (R07761, EC 1.3.1.93). Catalysed by very-long-chain enoyl-CoA reductase: 111778892, 111808372.
* Links Oleoyl-CoA and Linoleoyl-CoA. Oleoyl-CoA + 2 Ferrocytochrome b5 + Oxygen + 2 H+ <=> Linoleoyl-CoA + 2 Ferricytochrome b5 + 2 H2O (R11043, EC 1.14.19.6). Catalysed by omega-6 fatty acid desaturase / acyl-lipid omega-6 desaturase (Delta-12 desaturase): 111777569, 111777619, 111786454, 111786608, 111789928, 111795654, 111800320.
* Malonate => Malonyl-CoA. ATP + Malonate + CoA <=> AMP + Diphosphate + Malonyl-CoA (R12300, EC 6.2.1.76, 6.2.1.-). Catalysed by malonyl-CoA/methylmalonyl-CoA synthetase: AAE13 (111779370).

The pathway described above: Fatty acid metabolism - Cucurbita pepo subsp. pepo (vegetable marrow)
KEGG pathway cpep01212
Class: Pathway map

Modules complete in this genome
* beta-Oxidation, acyl-CoA synthesis (M00086)
* Fatty acid elongation in endoplasmic reticulum (M00415)
* Fatty acid biosynthesis, initiation (M00082)
* Fatty acid biosynthesis, elongation (M00083)
* beta-Oxidation (M00087)
